AGORA2 Escherichia coli H397: Fatty acid biosynthesis
Organism: Escherichia coli H397
3 reactions and 2 genes.

reaction | equation | compartment | EC | gene rule | PMID
3-Hydroxy-OPC4-CoA :NAD+ Oxidoreductase | 3-Hydroxy-OPC4-CoA + NAD+ <=> 3-Oxo-OPC4-CoA + H+ + NADH | cytosol | - | ESPG_RS00980 or ESPG_RS23220 | -
3-Hydroxy-OPC6-CoA:NAD+ Oxidoreductase | 3-Hydroxy-OPC6-CoA + NAD+ <=> 3-Oxo-OPC6-CoA + H+ + NADH | cytosol | - | ESPG_RS23220 or ESPG_RS00980 | -
3-Hydroxy-OPC8-CoA:NAD+ Oxidoreductase | 3-Hydroxy-OPC8-CoA + NAD+ <=> 3-Oxo-OPC8-CoA + H+ + NADH | cytosol | - | ESPG_RS00980 or ESPG_RS23220 | -